# Pentose and glucuronate interconversions - Streptococcus equi subsp. zooepidemicus CY
KEGG pathway sequ00040
Organism: Streptococcus equi subsp. zooepidemicus CY (Prokaryotes > Bacteria > Bacilli > Streptococcus)
Projected from a reference pathway through KEGG orthologs, so not all of it need apply to this organism.
Class: Metabolism > Carbohydrate metabolism

[Reactions]
  UDP-glucose <=> UDP-glucuronate. UDP-glucose + H2O + 2 NAD+ <=> UDP-glucuronate + 2 NADH + 2 H+ (R00286, EC 1.1.1.22). Catalysed by UDPglucose 6-dehydrogenase: Q426_08275.
  beta-D-Glucuronoside => D-Glucuronate. H2O + beta-D-Glucuronoside <=> D-Glucuronate + Alcohol (R01478, EC 3.2.1.31). Catalysed by beta-glucuronidase: Q426_05875.
  D-Glucose 1-phosphate => UDP-glucose. UTP + D-Glucose 1-phosphate <=> Diphosphate + UDP-glucose (R00289, EC 2.7.7.9). Catalysed by UTP--glucose-1-phosphate uridylyltransferase: Q426_08190, Q426_08270.
  D-Glucuronate <=> D-Fructuronate (R01482, EC 5.3.1.12). Catalysed by glucuronate isomerase: Q426_05860.
  D-Mannonate <=> 2-Dehydro-3-deoxy-D-gluconate. D-Mannonate <=> 2-Dehydro-3-deoxy-D-gluconate + H2O (R05606, EC 4.2.1.8). Catalysed by mannonate dehydratase: Q426_05855.
  D-Galacturonate <=> D-Tagaturonate (R01983, EC 5.3.1.12). Catalysed by glucuronate isomerase: Q426_05860.
  3-Dehydro-L-gulonate 6-phosphate => L-Xylulose 5-phosphate. 3-Dehydro-L-gulonate 6-phosphate + H+ <=> L-Xylulose 5-phosphate + CO2 (R07125, EC 4.1.1.85). Catalysed by 3-dehydro-L-gulonate-6-phosphate decarboxylase: ulaD (Q426_08405).
  D-Ribulose 5-phosphate <=> D-Xylulose 5-phosphate (R01529, EC 5.1.3.1). Catalysed by ribulose-phosphate 3-epimerase: Q426_07920.
  L-Ribulose 5-phosphate <=> L-Xylulose 5-phosphate (R03244, EC 5.1.3.22). Catalysed by L-ribulose-5-phosphate 3-epimerase: Q426_08400.
  L-Ribulose 5-phosphate <=> D-Xylulose 5-phosphate (R05850, EC 5.1.3.4). Catalysed by L-ribulose-5-phosphate 4-epimerase: sgaE (Q426_08395).
